Recon205_20150128 (opencobra/cobratoolbox): Fructose and mannose metabolism
Organism: Homo sapiens
27 reactions and 31 genes.

1. Fucokinase (FK), EC 2.7.1.52
   ATP + L-fucose => ADP + proton + L-Fucose 1-phosphate  (cytosol)
   Genes: FCSK
   Note: kh 1/6/03 NCD

2. fucose-1-phosphate guanylyltransferase (F1PGT), EC 2.7.7.30
   proton + GTP + L-Fucose 1-phosphate <=> Diphosphate + GDP-L-fucose(2-)  (cytosol)
   Genes: (FPGT) or (TNNI3K)

3. hexokinase (D-mannose:ATP) (HEX4), EC 2.7.1.7
   ATP + D-Mannose => ADP + proton + D-Mannose 6-phosphate  (cytosol)
   Genes: (HK1) or (GCK) or (HK1) or (GCK) or (HK1) or (HK2) or (HK1) or (HK1) or (HK3) or (HKDC1) or (GCK)
   Evidence: PMID 4557975
   Note: D-Glucose, D-mannose, D-fructose, sorbitol and D-glucosamine can act as acceptors; ITP and dATP can act as donors. The liver isoenzyme has sometimes been called glucokinase. also active in ecoli PMID: 4557975

4. mannose-6-phosphate isomerase (MAN6PI), EC 5.3.1.8
   D-Mannose 6-phosphate <=> D-Fructose 6-phosphate  (cytosol)
   Genes: MPI

5. 6-phosphofructo-2-kinase (PFK26), EC 2.7.1.105
   ATP + D-Fructose 6-phosphate => ADP + proton + beta-D-fructofuranose 2,6-bisphosphate(4-)  (cytosol)
   Genes: (PFKFB4) or (PFKFB1) or (PFKFB3) or (PFKFB2)

6. Fructose-2,6-bisphosphate 2-phosphatase (FBP26), EC 3.1.3.46
   Water + beta-D-fructofuranose 2,6-bisphosphate(4-) => hydrogenphosphate + D-Fructose 6-phosphate  (cytosol)
   Genes: (FBP1) or (PFKFB4) or (PFKFB1) or (PFKFB3) or (PFKFB2) or (FBP2)

7. UTP:D-fructose-6-phosphate 1-phosphotransferase EC:2.7.1.11 (r0191)
   UTP + D-Fructose 6-phosphate => proton + UDP + D-Fructose 1,6-bisphosphate  (cytosol)
   Genes: PFKL
   Evidence: PMID 11945275, 4276999

8. phosphomannomutase (PMANM), EC 5.4.2.8
   D-Mannose 1-phosphate <=> D-Mannose 6-phosphate  (cytosol)
   Genes: (PMM1) or (PGM2) or (PMM2)

9. mannose-1-phosphate guanylyltransferase (GDP) (MAN1PT2), EC 2.7.7.22
   proton + GDP + D-Mannose 1-phosphate => hydrogenphosphate + GDP-alpha-D-mannose(2-)  (cytosol)
   Genes: (GMPPA) or (GMPPA) or (GMPPB) or (GMPPB)

10. GDP-D-mannose dehydratase (GMAND), EC 4.2.1.47
   GDP-alpha-D-mannose(2-) => Water + GDP-4-dehydro-6-deoxy-alpha-D-mannose(2-)  (cytosol)
   Genes: GMDS

11. GDP-L-fucose synthase (GFUCS), EC 1.1.1.271
   proton + Nicotinamide adenine dinucleotide phosphate - reduced + GDP-4-dehydro-6-deoxy-alpha-D-mannose(2-) => Nicotinamide adenine dinucleotide phosphate + GDP-L-fucose(2-)  (cytosol)
   Genes: GFUS
   Note: Both human and Escherichia coli enzymes can use NADH in place of  NADPH to a slight extent. IT

12. GTP:alpha-D-mannose-1-phosphate guanylyltransferase Fructose and mannose metabolism EC:2.7.7.13 (r0208)
   proton + GTP + D-Mannose 1-phosphate <=> Diphosphate + GDP-alpha-D-mannose(2-)  (cytosol)
   Genes: GMPPA or GMPPB
   Evidence: PMID 10025667, 8549746, 9451026

13. Glycolysis / Glyconeogenesis EC:2.7.1.1 (r0360)
   D-Mannose + ITP(3-) => proton + IDP(3-) + D-Mannose 6-phosphate  (cytosol)
   Genes: HK1 or HK2 or HK3
   Evidence: PMID 16906315, 7061426, 7150652, 8717435

14. Glycolysis / Glyconeogenesis EC:2.7.1.1 (r0361)
   D-Mannose + dATP => proton + D-Mannose 6-phosphate + dADP  (cytosol)
   Genes: HK1 or HK2 or HK3
   Evidence: PMID 16906315, 7061426, 7150652, 8717435

15. RE0864 (RE0864C)
   ATP + 1-deoxy-1-(N6-lysino)-D-fructose <=> ADP + proton + fructoselysine 3-phosphate  (cytosol)
   Evidence: PMID 11016445

16. RE0875 (RE0875C)
   ATP + fructoseglycine <=> ADP + proton + fructoseglycine ketone 3-phosphate  (cytosol)
   Evidence: PMID 11016445

17. RE1508 (RE1508C)
   ATP + D-Mannose 1-phosphate <=> ADP + proton + D-Mannose 1,6-bisphosphate  (cytosol)
   Evidence: PMID 10085245

18. D-Fructose 1-phosphate D-glyceraldehyde-3-phosphate-lyase (FBA2), EC 4.1.2.13
   D-Fructose 1-phosphate <=> Dihydroxyacetone phosphate + D-Glyceraldehyde  (cytosol)
   Genes: (ALDOA) or (ALDOA) or (ALDOA) or (ALDOB) or (ALDOC)

19. triokinase (TRIOK), EC 2.7.1.28
   ATP + D-Glyceraldehyde => ADP + proton + Glyceraldehyde 3-phosphate  (cytosol)

20. hexokinase (D-fructose:ATP) (HEX7), EC 2.7.1.1
   ATP + D-Fructose => ADP + proton + D-Fructose 6-phosphate  (cytosol)
   Genes: (GCK) or (GCK) or (HK1) or (HK1) or (HK3) or (HK1) or (HK2) or (GCK) or (HK1) or (HKDC1) or (HK1)
   Note: D-Glucose, D-mannose, D-fructose, sorbitol and D-glucosamine can act as acceptors; ITP and dATP can act as donors. The liver isoenzyme has sometimes been called glucokinase. Same as 2.7.1.4

21. ketohexokinase (KHK), EC 2.7.1.3
   ATP + D-Fructose => ADP + proton + D-Fructose 1-phosphate  (cytosol)
   Genes: (KHK) or (KHK)

22. D-sorbitol dehydrogenase (D-fructose producing) (SBTD_D2), EC 1.1.1.14
   Nicotinamide adenine dinucleotide + D-glucitol => proton + Nicotinamide adenine dinucleotide - reduced + D-Fructose  (cytosol)
   Genes: SORD
   Evidence: PMID 14965227

23. Glycolysis / Glyconeogenesis EC:2.7.1.1 (r0357)
   ITP(3-) + D-Fructose => proton + IDP(3-) + D-Fructose 6-phosphate  (cytosol)
   Genes: HK1 or HK2 or HK3
   Evidence: PMID 16906315, 7061426, 7150652, 8717435

24. Glycolysis / Glyconeogenesis EC:2.7.1.1 (r0358)
   dATP + D-Fructose => proton + dADP + D-Fructose 6-phosphate  (cytosol)
   Genes: HK1 or HK2 or HK3
   Evidence: PMID 16906315, 7061426, 7150652, 8717435

25. D-sorbitol reductase (SBTR), EC 1.1.1.21
   proton + Nicotinamide adenine dinucleotide phosphate - reduced + D-glucose => Nicotinamide adenine dinucleotide phosphate + D-glucitol  (cytosol)
   Genes: (AKR7A2) or (AKR1A1) or (AKR1B1) or (AKR1A1)
   Evidence: PMID 12071861, 9823300

26. RE1342 (RE1342C), EC 1.1.1.21
   Nicotinamide adenine dinucleotide + D-glucitol <=> proton + Nicotinamide adenine dinucleotide - reduced + D-glucose  (cytosol)
   Evidence: PMID 9537432
   Note: IT - fixed proton

27. RE2782 (RE2782C)
   ATP + D-glucitol <=> ADP + proton + sorbitol 3-phosphate  (cytosol)
   Evidence: PMID 2211634